AGORA2 Blautia torques ERR1022304: Tryptophan metabolism
Organism: Blautia torques ERR1022304
8 reactions and 7 genes.

- chorismate + L-glutamine => anthranilate + L-glutamate + H+ + Pyruvate in the cytosol. anthranilate synthase (EC 4.1.3.27), encoded by ERR1022304.contigs.RAST.CDS.508 and ERR1022304.contigs.RAST.CDS.509.
- anthranilate + 5-Phospho-alpha-D-ribose 1-diphosphate => Diphosphate + N-(5-Phospho-D-ribosyl)anthranilate in the cytosol. anthranilate phosphoribosyltransferase (EC 2.4.2.18), encoded by ERR1022304.contigs.RAST.CDS.507.
- N-(5-Phospho-D-ribosyl)anthranilate <=> 1-(2-Carboxyphenylamino)-1-deoxy-D-ribulose 5-phosphate in the cytosol. phosphoribosylanthranilate isomerase (EC 5.3.1.24), encoded by ERR1022304.contigs.RAST.CDS.505.
- 1-(2-Carboxyphenylamino)-1-deoxy-D-ribulose 5-phosphate + H+ => C-(3-Indolyl)-glycerol 3-phosphate + CO2 + H2O in the cytosol. indole-3-glycerol-phosphate synthase (EC 4.1.1.48), encoded by ERR1022304.contigs.RAST.CDS.506.
- C-(3-Indolyl)-glycerol 3-phosphate + L-serine => Glyceraldehyde 3-phosphate + H2O + L-tryptophan in the cytosol. tryptophan synthase (indoleglycerol phosphate) (EC 4.2.1.20), encoded by ERR1022304.contigs.RAST.CDS.504 and ERR1022304.contigs.RAST.CDS.503.
- C-(3-Indolyl)-glycerol 3-phosphate <=> Glyceraldehyde 3-phosphate + Indole in the cytosol. (1S,2R)-1-C-(indol-3-yl)glycerol 3-phosphate (EC 4.2.1.20), encoded by ERR1022304.contigs.RAST.CDS.503 and ERR1022304.contigs.RAST.CDS.504.
- Indole + L-serine => H2O + L-tryptophan in the cytosol. tryptophan synthase (indole) (EC 4.2.1.122, 4.2.1.20), encoded by ERR1022304.contigs.RAST.CDS.503 and ERR1022304.contigs.RAST.CDS.504.
- chorismate + Ammonium => anthranilate + H2O + H+ + Pyruvate in the cytosol. anthranilate synthase 2 (EC 4.1.3.27), encoded by ERR1022304.contigs.RAST.CDS.509 and ERR1022304.contigs.RAST.CDS.508.

Genes: ERR1022304.contigs.RAST.CDS.507, ERR1022304.contigs.RAST.CDS.508, ERR1022304.contigs.RAST.CDS.509, ERR1022304.contigs.RAST.CDS.506, ERR1022304.contigs.RAST.CDS.505, ERR1022304.contigs.RAST.CDS.504, ERR1022304.contigs.RAST.CDS.503